De Novo Triacylglycerol Biosynthesis TG(18:4(6Z,9Z,12Z,15Z)/22:5(7Z,10Z,13Z,16Z,19Z)/18:4(6Z,9Z,12Z,15Z)) (SMP0025893, PW026768)

Organism: Homo sapiens
Category: Metabolite Pathway / Metabolic

Description
A triglyceride (TG, triacylglycerol, TAG, or triacylglyceride) is an ester derived from glycerol and three fatty acids. Triglycerides are the main constituents of body fat in humans and other animals, as well as vegetable fat. They are also present in the blood to enable the bidirectional transference of adipose fat and blood glucose from the liver, and are a major component of human skin oils. (Wikipedia) De novo biosynthesis of triglycerides is also known as the phosphatidic acid pathway, and it is mainly associated with the liver and adipose tissue. All membrane-localized enzymes are coloured dark green in the image. First, dihydroxyacetone phosphate (or glycerone phosphate) from glycolysis is used by the cytosolic enzyme glycerol-3-phosphate dehydrogenase [NAD(+)] to synthesize sn-glycerol 3-phosphate. Second, the mitochondrial outer membrane enzyme glycerol-3-phosphate acyltransferase esterifies an acyl-group to the sn-1 position of sn-glycerol 3-phosphate to form 1-acyl-sn-glycerol 3-phosphate (lysophosphatidic acid or LPA). The next three steps are localized to the endoplasmic reticulum membrane. The enzyme 1-acyl-sn-glycerol-3-phosphate acyltransferase converts LPA into phosphatidic acid (1,2-diacyl-sn-glycerol 3-phosphate) by esterifying an acyl-group to the sn-2 position of the glycerol backbone. Next, magnesium-dependent phosphatidate phosphatase catalyzes the conversion of phosphatidic acid into diacylglycerol. Last, the enzyme diacylglycerol O-acyltransferase synthesizes triacylglycerol from diacylglycerol and a fatty acyl-CoA.

Proteins
Glycerol-3-phosphate acyltransferase 1, mitochondrial (GPAM, Q9HCL2); Glycerol-3-phosphate dehydrogenase [NAD(+)], cytoplasmic (GPD1, P21695); 1-acyl-sn-glycerol-3-phosphate acyltransferase alpha (AGPAT1, Q99943); Diacylglycerol O-acyltransferase 1 (DGAT1, O75907); Phosphatidate phosphatase LPIN1 (LPIN1, Q14693)

Metabolites
Clupanodonoyl-CoA; Coenzyme A; DG(18:4(6Z,9Z,12Z,15Z)/22:5(7Z,10Z,13Z,16Z,19Z)/0:0); Dihydroxyacetone phosphate; Glycerol 3-phosphate; Hydrogen Ion; LPA(18:4(6Z,9Z,12Z,15Z)/0:0); NAD; NADH; PA(18:4(6Z,9Z,12Z,15Z)/22:5(7Z,10Z,13Z,16Z,19Z)); Phosphate; Stearidonoyl-CoA; TG(18:4(6Z,9Z,12Z,15Z)/22:5(7Z,10Z,13Z,16Z,19Z)/18:4(6Z,9Z,12Z,15Z)); Water

Steps
1. NADH + Dihydroxyacetone phosphate + Hydrogen Ion => NAD + Glycerol 3-phosphate; catalysed by Glycerol-3-phosphate dehydrogenase [NAD(+)], cytoplasmic (GPD1)
2. Glycerol 3-phosphate + Stearidonoyl-CoA => Coenzyme A + LPA(18:4(6Z,9Z,12Z,15Z)/0:0); catalysed by Glycerol-3-phosphate acyltransferase 1, mitochondrial (GPAM)
3. Clupanodonoyl-CoA + LPA(18:4(6Z,9Z,12Z,15Z)/0:0) => Coenzyme A + PA(18:4(6Z,9Z,12Z,15Z)/22:5(7Z,10Z,13Z,16Z,19Z)); catalysed by 1-acyl-sn-glycerol-3-phosphate acyltransferase alpha (AGPAT1)
4. Water + PA(18:4(6Z,9Z,12Z,15Z)/22:5(7Z,10Z,13Z,16Z,19Z)) => DG(18:4(6Z,9Z,12Z,15Z)/22:5(7Z,10Z,13Z,16Z,19Z)/0:0) + Phosphate; catalysed by Phosphatidate phosphatase LPIN1 (LPIN1)
5. DG(18:4(6Z,9Z,12Z,15Z)/22:5(7Z,10Z,13Z,16Z,19Z)/0:0) + Stearidonoyl-CoA => Coenzyme A + TG(18:4(6Z,9Z,12Z,15Z)/22:5(7Z,10Z,13Z,16Z,19Z)/18:4(6Z,9Z,12Z,15Z)); catalysed by Diacylglycerol O-acyltransferase 1 (DGAT1)

Linked pathways
Glycolysis via Dihydroxyacetone phosphate

References
PMID 18238778, PMID 21873652, PMID 16214399, PMID 8944226, PMID 24549054, PMID 7772607, PMID 14702039, PMID 17974005